# Cardiolipin Biosynthesis CL(22:5(7Z,10Z,13Z,16Z,19Z)/18:1(9Z)/22:6(4Z,7Z,10Z,13Z,16Z,19Z)/20:4(5Z,8Z,11Z,14Z)) (SMP0241593)

Organism: Homo sapiens
Category: Metabolite Pathway / Metabolic

## Summary
Cardiolipin (CL) is an important component of the inner mitochondrial membrane where it constitutes about 20% of the total lipid composition. It is essential for the optimal function of numerous enzymes that are involved in mitochondrial energy metabolism (Wikipedia). Cardiolipin biosynthesis occurs mainly in the mitochondria, but there also exists an alternative synthesis route for CDP-diacylglycerol that takes place in the endoplasmic reticulum. This second route may supplement this pathway. All membrane-localized enzymes are coloured dark green in the image. First, dihydroxyacetone phosphate (or glycerone phosphate) from glycolysis is used by the cytosolic enzyme glycerol-3-phosphate dehydrogenase [NAD(+)] to synthesize sn-glycerol 3-phosphate. Second, the mitochondrial outer membrane enzyme glycerol-3-phosphate acyltransferase esterifies an acyl-group to the sn-1 position of sn-glycerol 3-phosphate to form 1-acyl-sn-glycerol 3-phosphate (lysophosphatidic acid or LPA). Third, the enzyme 1-acyl-sn-glycerol-3-phosphate acyltransferase converts LPA into phosphatidic acid (PA or 1,2-diacyl-sn-glycerol 3-phosphate) by esterifying an acyl-group to the sn-2 position of the glycerol backbone. PA is then transferred to the inner mitochondrial membrane to continue cardiolipin synthesis. Fourth, magnesium-dependent phosphatidate cytidylyltransferase catalyzes the conversion of PA into CDP-diacylglycerol. Fifth, CDP-diacylglycerol--glycerol-3-phosphate 3-phosphatidyltransferase synthesizes phosphatidylglycerophosphate (PGP). Sixth, phosphatidylglycerophosphatase and protein-tyrosine phosphatase dephosphorylates PGP to form phosphatidylglycerol (PG). Last, cardiolipin synthase catalyzes the synthesis of cardiolipin by transferring a phosphatidyl group from a second CDP-diacylglycerol to PG. It requires a divalent metal cation cofactor.

## Reactions among these elements
1. Dihydroxyacetone phosphate + NADH => Glycerol 3-phosphate + NAD; catalysed by Glycerol-3-phosphate dehydrogenase [NAD(+)], cytoplasmic (GPD1)
2. Clupanodonoyl-CoA + Glycerol 3-phosphate => Coenzyme A + LysoPA(22:5(7Z,10Z,13Z,16Z,19Z)/0:0); catalysed by Glycerol-3-phosphate acyltransferase (GPAM)
3. LysoPA(22:5(7Z,10Z,13Z,16Z,19Z)/0:0) + Oleoyl-CoA => PA(22:5(7Z,10Z,13Z,16Z,19Z)/18:1(9Z)) + Coenzyme A; catalysed by 1-Acyl-sn-glycerol-3-phosphate acyltransferase epsilon (AGPAT5)
4. Cytidine triphosphate + PA(22:5(7Z,10Z,13Z,16Z,19Z)/18:1(9Z)) => Pyrophosphate + CDP-DG(22:5(7Z,10Z,13Z,16Z,19Z)/18:1(9Z)); catalysed by Phosphatidate cytidylyltransferase 2 (CDS2)
5. CDP-DG(22:5(7Z,10Z,13Z,16Z,19Z)/18:1(9Z)) + Glycerol 3-phosphate => PGP(22:5(7Z,10Z,13Z,16Z,19Z)/18:1(9Z)) + Cytidine monophosphate; catalysed by CDP-diacylglycerol--glycerol-3-phosphate 3-phosphatidyltransferase, mitochondrial (PGS1)

## Proteins
Glycerol-3-phosphate dehydrogenase [NAD(+)], cytoplasmic (GPD1, P21695); 1-Acyl-sn-glycerol-3-phosphate acyltransferase epsilon (AGPAT5, Q9NUQ2); Phosphatidate cytidylyltransferase 2 (CDS2, O95674); CDP-diacylglycerol--glycerol-3-phosphate 3-phosphatidyltransferase, mitochondrial (PGS1, Q32NB8); Phosphatidylglycerophosphatase and protein-tyrosine phosphatase 1 (PTPMT1, Q8WUK0); Cardiolipin synthase (CRLS1, Q9UJA2); Glycerol-3-phosphate acyltransferase

## Genes in the diagram
GPAM

## Metabolites
CDP-DG(22:5(7Z,10Z,13Z,16Z,19Z)/18:1(9Z)); CDP-DG(22:6(4Z,7Z,10Z,13Z,16Z,19Z)/20:4(5Z,8Z,11Z,14Z)); Clupanodonoyl-CoA; Coenzyme A; Cytidine monophosphate; Cytidine triphosphate; Dihydroxyacetone phosphate; Glycerol 3-phosphate; Hydrogen Ion; LysoPA(22:5(7Z,10Z,13Z,16Z,19Z)/0:0); NAD; NADH; Oleoyl-CoA; PA(22:5(7Z,10Z,13Z,16Z,19Z)/18:1(9Z)); PG(16:0/16:0); PGP(22:5(7Z,10Z,13Z,16Z,19Z)/18:1(9Z)); Phosphate; Pyrophosphate; Water

## References
PMID 16678169, PMID 21173190, PMID 22409430, PMID 16460752, PMID 24549054, PMID 7772607, PMID 14702039, PMID 17974005